One subsystem of 1017.4 (emmamglass/ProbioticsAndWomensHealth), a genome-scale metabolic model of Capnocytophaga gingivalis: 21 reactions and 23 genes.
The model file names no subsystems; reactions are grouped by the subsystem or pathway that their identifiers have in BiGG, VMH, KEGG or MetaCyc, so a group may be only a fragment of its pathway.
The model names genes by KEGG entries, such as mln:A9174_18090. These are probably homologs, not this organism's own genes.

- 2-Methyl-6-phytylquinol + S-Adenosyl-L-methionine => 2,3-Dimethyl-5-phytylquinol + S-Adenosyl-homocysteine + H+ in the cytosol. R07501 (EC 2.1.1.-, 2.1.1.295), encoded by mln:A9174_18090 or cyu:UCYN_02180.
- 2-Polyprenyl-6-methoxy-1,4-benzoquinone + S-Adenosyl-L-methionine <=> 2-Polyprenyl-3-methyl-6-methoxy-1,4-benzoquinone + S-Adenosyl-homocysteine + H+ in the cytosol. R08774 (EC 2.1.1.201), encoded by cgh:CGC50_09315 or scw:TU94_03795 or tmm:Tmari_1396 or cgh:CGC50_04465.
- S-Adenosyl-L-methionine + 2dmmq7 <=> mql7 + S-Adenosyl-homocysteine + H+ in the cytosol. S-Adenosyl-L-Methione:Demethylmenaquinone Methyltransferase (EC 2.1.1.163), encoded by cgh:CGC50_09315 or scw:TU94_03795 or tmm:Tmari_1396 or cgh:CGC50_04465.
- Demethylmenaquinol + S-Adenosyl-L-methionine <=> Menaquinol + S-Adenosyl-homocysteine + H+ in the cytosol. S-adenosyl-L-methione:demethylmenaquinol methyltransferase (EC 2.1.1.163), encoded by cgh:CGC50_09315 or scw:TU94_03795 or tmm:Tmari_1396 or cgh:CGC50_04465.
- 2-Octaprenyl-3-methyl-5-hydroxy-6-methoxy-1,4-benzoquinone + S-Adenosyl-L-methionine <=> Ubiquinone-8 + S-Adenosyl-homocysteine + 3 H+ in the cytosol. R05614 (EC 2.1.1.64), encoded by rhc:RGUI_4231 or pmic:NW74_07320 or dti:Desti_3903.
- 2-Octaprenyl-6-hydroxyphenol + S-Adenosyl-L-methionine <=> 2-Octaprenyl-6-methoxyphenol + S-Adenosyl-homocysteine + H+ in the cytosol. S-Adenosyl-L-Methionine:3-(All-Trans-Octaprenyl)Benzene-1,2-Diol 2-O-Methyltransferase (EC 2.1.1.222), encoded by rhc:RGUI_4231 or pmic:NW74_07320 or dti:Desti_3903.
- 3-Polyprenylcatechol + S-Adenosyl-L-methionine <=> 2-Polyprenyl-6-methoxyphenol + S-Adenosyl-homocysteine + H+ in the cytosol. S-Adenosyl-L-Methionine:3-Polyprenylcatechol 1-O-Methyltransferase; (EC 2.1.1.-, 2.1.1.222), encoded by rhc:RGUI_4231 or pmic:NW74_07320 or dti:Desti_3903.
- 2-Polyprenyl-3-methyl-5-hydroxy-6-methoxy-1,4-benzoquinone + S-Adenosyl-L-methionine <=> S-Adenosyl-homocysteine + Q in the cytosol. R08781 (EC 2.1.1.114, 2.1.1.64), encoded by rhc:RGUI_4231 or pmic:NW74_07320 or dti:Desti_3903.
- NADH + H+ + mql7 <=> NAD + Menaquinol in the cytosol. Nadh:Menaquinone Oxidoreductase (EC 1.6.5.2), encoded by sfk:KY5_4188c or bcz:BCE33L3128.
- 2-Octaprenyl-6-methoxy-1,4-benzoquinone + S-Adenosyl-L-methionine => 2-Octaprenyl-3-methyl-6-methoxy-1,4-benzoquinone + S-Adenosyl-homocysteine + H+ in the cytosol. rxn03397_c (EC 2.1.1.201), encoded by cgh:CGC50_09315 or scw:TU94_03795 or tmm:Tmari_1396 or cgh:CGC50_04465.
- 4-Hydroxybenzoyl-CoA + H2O => 4-Hydroxybenzoate + CoA + H+ in the cytosol. 4-Hydroxybenzoyl-CoA hydrolase (EC 3.1.2.23), encoded by cmai:BFX80_09195 or halo:BWR19_09250.
- Chorismate <=> Isochorismate in the cytosol. Menf (EC 5.4.4.2, 5.4.99.6), encoded by cgh:CGC50_10360.
- 2-Oxoglutarate + H+ + Isochorismate => CO2 + 2-Succinyl-5-enolpyruvyl-6-hydroxy-3-cyclohexene-1-carboxylate in the cytosol. Sephchc Synthase (EC 2.2.1.9), encoded by cgh:CGC50_00450.
- 2-Succinyl-5-enolpyruvyl-6-hydroxy-3-cyclohexene-1-carboxylate => SHCHC + Pyruvate in the cytosol. 5-Enolpyruvoyl-6-Hydroxy-2-Succinylcyclohex-3-Ene-1-Carboxylate Pyruvate-Lyase [(1R,6R)-6-Hydroxy-2-Succinylcyclohexa-2,4-Diene-1-Carboxylate-Forming] (EC 4.2.99.20), encoded by vpn:A21D_02870.
- SHCHC => H2O + Succinylbenzoate in the cytosol. (1R,6R)-6-hydroxy-2-succinylcyclohexa-2,4-diene-1-carboxylate hydrolyase (2-succinylbenzoate-forming) (EC 4.2.1.113), encoded by kos:KORDIASMS9_04139.
- Succinylbenzoate + ATP + CoA => Succinylbenzoyl-CoA + PPi + AMP + H+ in the cytosol. O-Succinylbenzoate:CoA ligase (AMP-forming) (EC 6.2.1.26), encoded by cgh:CGC50_00680.
- H+ + Succinylbenzoyl-CoA <=> H2O + 1,4-Dihydroxy-2-naphthoyl-CoA in the cytosol. Naphthoate Synthase (EC 4.1.3.36), encoded by cgh:CGC50_02325.
- 1,4-Dihydroxy-2-naphthoyl-CoA + H2O => CoA + H+ + 1-4-Dihydroxy-2-naphthoate in the cytosol. 1,4-dihydroxy-2-naphthoyl-CoA hydrolase (EC 3.1.2.28), encoded by cgh:CGC50_10365.
- 1-4-Dihydroxy-2-naphthoate + Phytyl diphosphate => Demethylphylloquinone + CO2 + PPi + 2 H+ in the cytosol. rxn04673 (EC 2.5.1.-), encoded by cgh:CGC50_04355.
- S-Adenosyl-L-methionine + Demethylphylloquinone => Vitamin K1 + S-Adenosyl-homocysteine + H+ in the cytosol. rxn04674 (EC 2.1.1.163), encoded by cgh:CGC50_09315 or scw:TU94_03795 or tmm:Tmari_1396 or cgh:CGC50_04465.
- L-Tyrosine + 2-Oxoglutarate <=> L-Glutamate + p-hydroxyphenylpyruvate in the cytosol. Tyrosine Transaminase (EC 2.6.1.1, 2.6.1.5, 2.6.1.57), encoded by mdv:C5Q96_00430 or cgh:CGC50_03780.

Subsystem: Ubiquinone and other terpenoid-quinone biosynthesis